EMBL GEMs Pseudopropionibacterium propionicum F0230a, a genome-scale metabolic model of Pseudopropionibacterium propionicum F0230a: subsystems with one or two reactions
The model file names no subsystems; reactions are grouped by the subsystem or pathway that their identifiers have in BiGG, VMH, KEGG or MetaCyc, so a group may be only a fragment of its pathway.

Aminosugars metabolism
- N-Acetyl-D-glucosamine 6-phosphate <=> N-Acetyl-D-glucosamine 1-phosphate in the cytosol. Phosphoacetylglucosamine mutase (EC 5.4.2.3), encoded by glmM [WP_014847162_1].

Carbohydrate Metabolism
- (S)-2-Acetolactate + H+ => CO2 + R Acetoin in the cytosol. Acetolactate decarboxylase (EC 4.1.1.5), encoded by budA [WP_014848054_1].

Nucleotide Metabolism
- AMP + Inorganic triphosphate <=> ADP + Diphosphate in the cytosol. Adenylate kinase (Inorganic triphosphate) (EC 2.7.4.3), encoded by EL272_RS10625 [WP_014847218_1].
- H+ + H2O + 5-Methylcytosine <=> Ammonium + Thymine in the cytosol. 5-Methylcytosine aminohydrolase (EC 3.5.4.1), encoded by WP_041697963.1.

Nucleotides
- DAMP + DATP <=> 2 DADP in the cytosol. Adenylate kinase (d form), encoded by EL272_RS10625 [WP_014847218_1].

Transport of unknown mechanism
- Acetamide [extracellular space] <=> Acetamide [cytosol]. Acetamide transport, extracellular, no gene assigned.

IMP Biosynthesis
- 5-amino-1-(5-phospho-D-ribosyl)imidazole + CO2 <=> 5-amino-1-(5-phospho-D-ribosyl)imidazole-4-carboxylate + H+ in the cytosol. Phosphoribosylaminoimidazole carboxylase (EC 4.1.1.21), encoded by (WP_014846023.1 and WP_014846024.1) or (WP_014846023.1 and WP_014846037.1).

1 2 Propanediol Catabolism
- H+ + Nicotinamide adenine dinucleotide - reduced + Propanal <=> Nicotinamide adenine dinucleotide + 1-Propanol in the cytosol. Alcohol dehydrogenase Propanal (EC 1.1.1.202), encoded by WP_014847884.1.
- Coenzyme A + Nicotinamide adenine dinucleotide + Propanal <=> H+ + Nicotinamide adenine dinucleotide - reduced + Propanoyl-CoA in the cytosol. Methylmalonate-semialdehyde dehydrogenase (propanol) (EC 1.2.1.87), encoded by WP_014847902.1.

Other Amino Acid Metabolism
- H2O + Acetamide => Acetate + Ammonium in the cytosol. Amidase (EC 3.5.1.4), encoded by WP_081490240.1.
- Choline + Nicotinamide adenine dinucleotide => Betaine aldehyde + H+ + Nicotinamide adenine dinucleotide - reduced in the cytosol. Choline dehydrogenase (EC 1.1.1.1), encoded by WP_051015142.1.

Ubiquinone Biosynthesis
- 2-Demethylmenaquinone 8 + S-Adenosyl-L-methionine + H+ => S-Adenosyl-L-homocysteine + Menaquinol 8 in the cytosol. S-adenosylmethione:2-demthylmenaquinone methyltransferase (menaquinone 8), encoded by EL272_RS11525 [WP_014847383_1].

Starch metabolism
- 199 H2O + Amylose (n=300 repeat units, alpha-1,4-glc) => 100 D-Glucose + 100 Maltose in the extracellular space. Amylose hydrolysis by alpha-1,4-amylase, encoded by WP_014846725.1.

Urea cycle/amino group metabolism
- L-Arginine + H2O => Ornithine + Urea in the cytosol. Arginase (EC 3.5.3.1), encoded by rocF [WP_014847083_1].

Alternate Carbon and Nitrogen source, Amines and Polyamines Metabolism
- Betaine aldehyde + H2O + Nicotinamide adenine dinucleotide phosphate => Glycine betaine + 2 H+ + Nicotinamide adenine dinucleotide phosphate - reduced in the cytosol. Betaine-aldehyde dehydrogenase (EC 1.2.1.8), no gene assigned.

Aromatic Compound degradation
- Coenzyme A + 4 H+ + O-Succinylbenzoyl-CoA <=> Succinyl-CoA + Benzoyl-CoA in the cytosol. Benzoylsuccinyl-CoA thiolase, no gene assigned.
- 4 H+ + Succinyl-CoA + Benzoate <=> Succinate + Benzoyl-CoA in the cytosol. Succinyl:benzoate CoA transferase, no gene assigned.

Coenzymes and prosthetic groups
- Dethiobiotin + 2 Sulfur => Biotin + H+ + Hydrogen sulfide in the cytosol. Biotin synthase (EC 2.8.1.6), encoded by WP_014846074.1.

Membrane bioenergetics
- 4 H+ [cytosol] + 0.5 O2 [cytosol] + Menaquinol 7 [cytosol] => H2O [cytosol] + 4 H+ [extracellular space] + Menaquinone 7 [cytosol]. Menauinol oxidase  72 protons, no gene assigned.
- H+ + Nicotinamide adenine dinucleotide - reduced + Menaquinone 7 => Nicotinamide adenine dinucleotide + Menaquinol 7 in the cytosol. NADH dehydrogenase  Menaquinone 7  no proton, encoded by WP_014845540.1.

Pyrimidine metabolism
- CTP + H+ + H2O => Ammonium + UTP in the cytosol. DCTP deaminase (EC 3.5.4.13), encoded by dcd [WP_014847774_1].

Secondary transporters
- 2-Dehydro-3-deoxy-D-gluconate [extracellular space] + H+ [extracellular space] <=> 2-Dehydro-3-deoxy-D-gluconate [cytosol] + H+ [cytosol]. 2-dehydro-3-deoxy-D-gluconate transport via proton symport, reversible, no gene assigned.
- H+ [extracellular space] + D-Sorbitol [extracellular space] => H+ [cytosol] + D-Sorbitol [cytosol]. D sorbitol transport in via proton symport, no gene assigned.

Folate biosynthesis
- Dihydroneopterin => Glycolaldehyde + 2 Amino 4 hydroxy 6 hydroxymethyl 7 8 dihydropteridine in the cytosol. Dihydroneopterin aldolase, encoded by folK [WP_014845545_1].
- Chorismate + Ammonium => 4-amino-4-deoxychorismate + H2O in the cytosol. PABB (EC 2.6.1.85), no gene assigned.

UTP/CTP de novo Synthesis
- (S)-Dihydroorotate + Menaquinone 6 <=> Orotate + Menaquinol 6 in the cytosol. DHORD3 (EC 1.3.3.1), encoded by EL272_RS07775 [WP_014846644_1].

Fatty Acid Degradation
- ATP + Coenzyme A + Tetradecanoate (n-C14:0) => AMP + Diphosphate + Tetradecanoyl-CoA (n-C14:0CoA) in the cytosol. Fatty acid  CoA ligase  tetradecanoate, encoded by WP_014847743.1.

Fatty acid synthesis
- Decanoyl-ACP (n-C10:0ACP) + 3 H+ + Malonyl-[acyl-carrier protein] + 2 Nicotinamide adenine dinucleotide phosphate - reduced => Acyl carrier protein + CO2 + Dodecanoyl-ACP (n-C12:0ACP) + H2O + 2 Nicotinamide adenine dinucleotide phosphate in the cytosol. Fatty acid biosynthesis (n-C12:0), no gene assigned.
- 3 H+ + Malonyl-[acyl-carrier protein] + 2 Nicotinamide adenine dinucleotide phosphate - reduced + Octadecanoyl-ACP (n-C18:0ACP) => Acyl carrier protein + CO2 + H2O + 2 Nicotinamide adenine dinucleotide phosphate + Eicosanoyl-ACP (n-C20:0) in the cytosol. Fatty acid biosynthesis (n-C20:0), no gene assigned.

Fructose and mannose metabolism
- D-Fructose 1-phosphate <=> Dihydroxyacetone phosphate + D-Glyceraldehyde in the cytosol. D Fructose 1 phosphate D glyceraldehyde 3 phosphate lyase (EC 4.1.2.13), encoded by WP_014845713.1.
- Nicotinamide adenine dinucleotide + D-Sorbitol => D-Fructose + H+ + Nicotinamide adenine dinucleotide - reduced in the cytosol. D sorbitol dehydrogenase  D fructose producing (EC 1.1.1.15), encoded by WP_014845757.1 or WP_014846273.1.

Energy Metabolism
- 2 Fe3+ [extracellular space] + Ubiquinol [cytosol] => 2 Fe2+ [extracellular space] + 2 H+ [extracellular space] + Ubiquinone [cytosol]. Quinon:iron(III) oxidoreductase, no gene assigned.
- 2 H2 + Nicotinamide adenine dinucleotide phosphate + Ferredoxin (oxidized form 4:2) <=> 3 H+ + Nicotinamide adenine dinucleotide phosphate - reduced + Ferredoxin (reduced form 4:2) in the cytosol. Ferredoxin NADPH linked hydrogenase, no gene assigned.

Respiratory chain
- Nicotinamide adenine dinucleotide phosphate + Reduced ferredoxin <=> H+ + Nicotinamide adenine dinucleotide phosphate - reduced + Oxidized ferredoxin in the cytosol. FRDO (EC 1.18.1.2), encoded by WP_014847353.1 and WP_014847354.1.
- D-Lactate + Menaquinone 6 => Pyruvate + Menaquinol 6 in the cytosol. LDH D1, encoded by WP_014846778.1.

Glycine, serine and threonine metabolism
- Glycine + H+ + Lipoylprotein => CO2 + S Aminomethyldihydrolipoylprotein in the cytosol. Glycine-cleavage complex (EC 1.4.4.2), encoded by WP_014846906.1.

One carbon pool by folate
- 5,6,7,8-Tetrahydrofolate + S Aminomethyldihydrolipoylprotein => 5,10-Methylenetetrahydrofolate + Ammonium + Dihydrolipolprotein in the cytosol. Glycine cleavage complex (EC 2.1.2.10), no gene assigned.

Glyoxylate Metabolism
- 2 Glyoxylate + H+ => 2-Hydroxy-3-oxopropanoate + CO2 in the cytosol. Glyoxalate carboligase (EC 4.1.1.47), no gene assigned.
- ATP + (R)-Glycerate => 3-Phospho-D-glycerate + ADP + H+ in the cytosol. Glycerate kinase (EC 2.7.1.31), encoded by WP_014847078.1.

Nitrogen metabolism
- CO2 + 5,10-Methylenetetrahydrofolate + Nicotinamide adenine dinucleotide - reduced + Ammonium => Glycine + Nicotinamide adenine dinucleotide + 5,6,7,8-Tetrahydrofolate in the cytosol. GLYCL 2 (EC 2.1.2.10), encoded by WP_014846904.1.

Glycogen Metabolism
- 1124 H2O + Glycogen (n=1500 repeat units) (glc alpha 1,4/6 glc) => 750 D-Glucose + 375 Maltose in the extracellular space. Glycogen hydrolysis by samylases, encoded by WP_014846725.1.

Glyoxylate and dicarboxylate metabolism
- Glycolate + O2 => Glyoxylate + Hydrogen peroxide in the cytosol. Glycolate oxidase (EC 1.1.3.15), encoded by WP_014846888.1.

Calvin cycle/Pentose phosphate pathway
- (R)-S-Lactoylglutathione <=> Reduced glutathione + Methylglyoxal in the cytosol. Glyoxalase I; Ni-dependent (EC 4.4.1.5), no gene assigned.

Butanoate metabolism
- CO2 + H2O <=> H+ + Bicarbonate in the cytosol. HCO3 equilibration reaction (EC 4.2.1.1), spontaneous (no gene).

Putative Transporters
- 3-(3-hydroxy-phenyl)propionate [extracellular space] + H+ [extracellular space] <=> 3-(3-hydroxy-phenyl)propionate [cytosol] + H+ [cytosol]. 3-(3-hydroxyphenyl)propionate transport via proton symport, reversible, encoded by WP_081490340.1.

Channel-type facilitator
- Potassium [cytosol] + H+ [extracellular space] => H+ [cytosol] + Potassium [extracellular space]. Potassium transport out via proton antiport, encoded by EL272_RS07550 [WP_014846615_1] or EL272_RS07560 [WP_014846617_1] or EL272_RS07565 [WP_014846618_1] or WP_014846619.1.

Laminarine Metabolism
- 14 H2O + Laminarin (n=30 repeat units, beta -1,3 glc) => 15 Laminaribiose in the extracellular space. Laminarinase (extracellular), encoded by WP_081490356.1.

Starch and sucrose metabolism
- H2O + Maltose => 2 D-Glucose in the cytosol. Alpha glucosidase (EC 3.2.1.20), encoded by WP_014845445.1 or WP_014847511.1.
- Maltose + Phosphate => D-Glucose + Beta D Glucose 1 phosphate in the cytosol. Maltose phosphorylase (EC 2.4.1.8), encoded by EL272_RS08905 [WP_014846869_1].

Inositol phosphate metabolism
- D-Glucose 6-phosphate => 1D-myo-Inositol 1-phosphate in the cytosol. Myo Inositol 1 phosphate synthase (EC 5.5.1.4), encoded by WP_014845333.1.

Inositol Metabolism
- Coenzyme A + Malonate semialdehyde + Nicotinamide adenine dinucleotide => Acetyl-CoA + CO2 + Nicotinamide adenine dinucleotide - reduced in the cytosol. Methylmalonate-semialdehyde dehydrogenase (malonic semialdehyde) (EC 1.2.1.27), encoded by WP_014845346.1.

Sugar Metabolism
- Maltoheptaose => Maltooligosyltrehalose in the cytosol. MOTS, encoded by WP_014845254.1.
- H2O + Maltooligosyltrehalose => Maltopentaose + Trehalose in the cytosol. MOTH, encoded by WP_014845253.1.

Sulfur metabolism
- H2O + Bimane conjugated mycothiol (mtb) => 1D-myo-inositol 2-deoxy-D-glucopyranoside + Acetyl-cystine-bimane in the cytosol. MSHAMID, encoded by mca [WP_014845646_1].
- Acetyl-CoA + Cys-1D-myo-inositol 2-deoxy-D-glucopyranoside => Coenzyme A + Mycothiol (reduced) in the cytosol. Mycothiol synthase, encoded by WP_014845579.1.

Nicotinate and nicotinamide metabolism
- H+ + Nicotinate + 5-Phospho-alpha-D-ribose 1-diphosphate => Nicotinate D-ribonucleotide + Diphosphate in the cytosol. NAPRTase (EC 2.4.2.11), encoded by WP_014846045.1.

Biomass and maintenance functions
- ATP + H2O => ADP + H+ + Phosphate in the cytosol. Nucleoside-triphosphatase (ATP) (EC 3.6.4.9), encoded by WP_014846433.1 or WP_014847515.1 or WP_051015107.1.
- ATP + H2O => ADP + H+ + Phosphate in the cytosol. ATP maintenance requirement (EC 3.6.1.15, 3.6.1.3, 3.6.1.5), spontaneous (no gene).

Nitrite metabolism
- Nitrate + Reduced thioredoxin => H2O + Nitrite + Oxidized thioredoxin in the cytosol. NTRARz, encoded by ahpC [WP_014846882_1].

Gluconeogenesis
- H+ + Pyruvate + Lipoamide => CO2 + S-Acetyldihydrolipoamide in the cytosol. Pyruvate dehydrogenase (lipoamide) (EC 1.2.4.1), encoded by WP_041696429.1 or (WP_014845455.1 and EL272_RS01585 [WP_014845456_1]).
- Coenzyme A + S-Acetyldihydrolipoamide <=> Acetyl-CoA + Dihydrolipoamide in the cytosol. Pyruvate dehydrogenase (dihydrolipoamide) reversible (EC 2.3.1.12), encoded by WP_014845748.1.

Respiration
- ATP + Diphosphate => ADP + Inorganic triphosphate in the cytosol. Polyphosphate kinase, encoded by EL272_RS02220 [WP_014845578_1] or WP_014845591.1.
- ATP + Phosphate => ADP + Diphosphate in the cytosol. Polyphosphate kinase, encoded by WP_014845591.1.

CoA Biosynthesis
- D-4'-Phosphopantothenate + ATP + L-Cysteine => N-((R)-4-Phosphopantothenoyl)-L-cysteine + AMP + H+ + Diphosphate in the cytosol. 4'-Phosphopantothenate:L-cysteine ligase (EC 6.3.2.5), encoded by WP_014847410.1.

Vitamin B6 metabolism
- O2 + Pyridoxine => Hydrogen peroxide + Pyridoxal in the cytosol. Pyridoxine oxidase (EC 1.4.3.5), encoded by WP_014846064.1.

Pyridoxine Metabolism
- 2 Hydrogen peroxide + Pyridoxamine => 2 H2O + Ammonium + 0.5 O2 + Pyridoxal in the cytosol. Pyridoxal oxidase (EC 1.4.3.5), encoded by WP_014846064.1.

Raffinose Metabolism
- H2O + Raffinose => D-Fructose + Melibiose in the cytosol. Raffinose hydrolyzing enzyme (EC 3.2.1.26), encoded by WP_014847649.1 or WP_014847849.1 or WP_014847855.1.

Alternate Carbon source
- H2O + Raffinose => D-Fructose + Melibiose in the periplasm. Raffinose hydrolase (EC 3.2.1.26), encoded by WP_014847649.1.

Pentose and glucuronate interconversions
- ATP + D-Ribulose => ADP + H+ + D-Ribulose 5-phosphate in the cytosol. RBK Dr (EC 2.7.1.16, 2.7.1.47), encoded by WP_014846861.1 or WP_041697569.1.

PEP-dependent transporter
- Phosphoenolpyruvate [cytosol] + D-Sorbitol [extracellular space] => Pyruvate [cytosol] + D-Sorbitol 6-phosphate [cytosol]. D-sorbitol transport via PEP:Pyr PTS, no gene assigned.

Cofactor Metabolism
- Isochorismate + Succinic semialdehyde => 2-Succinyl-6-hydroxy-2,4-cyclohexadiene-1-carboxylate + Pyruvate in the cytosol. SHCHCS, encoded by WP_081490399.1.
- Fe2+ + Sirohydrochlorin 2 => 2 H+ + Siroheme in the cytosol. SHCHF2, encoded by WP_014846308.1.

Glycogen and sucrose metabolism
- D-Fructose 6-phosphate + UDPglucose => H+ + Sucrose 6-phosphate + UDP in the cytosol. Sucrose phosphate synthase (EC 2.4.1.14), no gene assigned.

Oxidoreduction of electron transfer metabolites
- H+ + Nicotinamide adenine dinucleotide phosphate - reduced + Succinyl-CoA <=> Coenzyme A + Nicotinamide adenine dinucleotide phosphate + Succinic semialdehyde in the cytosol. Succinyl-coA reductase (NADPH) (EC 1.2.1.76), encoded by WP_014846583.1.

Sulfur Cysteine and methionine metabolism
- 8 H+ + Sulfite + 6 Reduced ferredoxin => 3 H2O + Hydrogen sulfide + 6 Oxidized ferredoxin in the cytosol. Ferredoxin-sulfite reductase (EC 1.8.7.1), no gene assigned.

Cofactor and Prosthetic Group Metabolism
- Hydrogen peroxide + Reduced thioredoxin => 2 H2O + Oxidized thioredoxin in the cytosol. Hydrogen peroxide reductase (thioredoxin) (EC 1.11.1.16), encoded by WP_014846069.1 and trxA [WP_014848079_1].

Thiamine metabolism
- H2O + Thiamin => 4-Amino-5-hydroxymethyl-2-methylpyrimidine + 4-Methyl-5-(2-hydroxyethyl)-thiazole + H+ in the cytosol. Thiaminase (EC 3.5.99.2), encoded by WP_014845955.1.

Tryptophan metabolism
- 2-Oxoglutarate + L-Tryptophan <=> L-Glutamate + Indolepyruvate in the cytosol. Tryptophan transaminase (EC 2.6.1.27), encoded by WP_014847178.1 or WP_014847831.1 or WP_014848081.1.

Aminosugar metabolism
- H2O + UDP-N-acetyl-D-glucosamine => N-Acetyl-D-mannosamine + H+ + UDP in the cytosol. UDP-N-acetyl-D-glucosamine 2-epimerase (Hydrolysis) (EC 5.1.3.7), encoded by WP_051015022.1.